One subsystem of Bacillus_thermoamylovorans (opencobra/cobratoolbox), a genome-scale metabolic model of Caldibacillus thermoamylovorans: 25 reactions and 30 genes.

- beta-D-glucose 6-phosphate + NADP+ <=> 6-phospho-D-glucono-1,5-lactone + H+ + NADPH in the cytosol. beta-D-Glucose-6-phosphateNADP+ 1-oxoreductase (EC 1.1.1.363, 1.1.1.49), encoded by g.239847.CDS.2318.
- D-Glucose 6-phosphate + NADP+ <=> 6-phospho-D-glucono-1,5-lactone + H+ + NADPH in the cytosol. Glucose 6-Phosphate Dehydrogenase (EC 1.1.1.363, 1.1.1.49), encoded by g.239847.CDS.2318.
- 6-phospho-D-glucono-1,5-lactone + H2O => 6-Phospho-D-gluconate + H+ in the cytosol. 6-Phosphogluconolactonase (EC 3.1.1.31), encoded by g.239847.CDS.1799 or g.239847.CDS.3114.
- 6-Phospho-D-gluconate => 2-Dehydro-3-deoxy-D-gluconate 6-phosphate + H2O in the cytosol. 6-phosphogluconate dehydratase (EC 4.2.1.12), no gene assigned.
- 2-Dehydro-3-deoxy-D-gluconate 6-phosphate => Glyceraldehyde 3-phosphate + pyruvate in the cytosol. 2-dehydro-3-deoxy-phosphogluconate aldolase (EC 4.1.2.14, 4.1.2.55), no gene assigned.
- 2-deoxy-D-ribose 5-phosphate(2-) <=> acetaldehyde + Glyceraldehyde 3-phosphate in the cytosol. 2-Deoxy-D-ribose-5-phosphate acetaldehyde-lyase, encoded by g.239847.CDS.2621.
- Glyceraldehyde 3-phosphate + Sedoheptulose 7-phosphate <=> D-Erythrose 4-phosphate + D-Fructose 6-phosphate in the cytosol. Transaldolase (EC 2.2.1.2), encoded by g.239847.CDS.3112 or g.239847.CDS.910 or g.239847.CDS.3659.
- Sedoheptulose 1,7-bisphosphate <=> Dihydroxyacetone phosphate + D-Erythrose 4-phosphate in the cytosol. Sedoheptulose 1,7-bisphosphate D-glyceraldehyde-3-phosphate-lyase (EC 4.1.2, 4.1.2.13), encoded by (g.239847.CDS.3508 or g.239847.CDS.3614) or g.239847.CDS.1756.
- D-Erythrose 4-phosphate + D-xylulose 5-phosphate(2-) <=> D-Fructose 6-phosphate + Glyceraldehyde 3-phosphate in the cytosol. Transketolase (EC 2.2.1.1), encoded by g.239847.CDS.3302 or g.239847.CDS.3324 or g.239847.CDS.55.
- alpha-D-Ribose 5-phosphate + D-xylulose 5-phosphate(2-) <=> Glyceraldehyde 3-phosphate + Sedoheptulose 7-phosphate in the cytosol. Transketolase (EC 2.2.1.1), encoded by g.239847.CDS.3302 or g.239847.CDS.55 or g.239847.CDS.3324.
- ATP + Sedoheptulose 7-phosphate => ADP + H+ + Sedoheptulose 1,7-bisphosphate in the cytosol. ATPSedoheptulose 7-phosphate 1-phosphotransferase (EC 2.7.1, 2.7.1.11), encoded by g.239847.CDS.2396 or g.239847.CDS.445.
- 6-Phospho-D-gluconate + NADP+ => CO2 + NADPH + D-ribulose 5-phosphate(2-) in the cytosol. Phosphogluconate Dehydrogenase (EC 1.1.1.351, 1.1.1.44), encoded by g.239847.CDS.320 or g.239847.CDS.2778.
- D-ribulose 5-phosphate(2-) <=> D-xylulose 5-phosphate(2-) in the cytosol. Ribulose 5-Phosphate 3-Epimerase (EC 5.1.3.1), encoded by (g.239847.CDS.1798 or g.239847.CDS.3017) or g.239847.CDS.3531.
- phosphate + D-xylulose 5-phosphate(2-) => Acetyl phosphate + Glyceraldehyde 3-phosphate + H2O in the cytosol. D-Xylulose 5-phosphate D-glyceraldehyde-3-phosphate-lyase, encoded by g.239847.CDS.128.
- alpha-D-Ribose 5-phosphate <=> D-ribulose 5-phosphate(2-) in the cytosol. Ribose-5-Phosphate Isomerase (EC 5.3.1.6), encoded by g.239847.CDS.3389.
- 6-Phospho-D-gluconate + NAD+ => CO2 + NADH + D-ribulose 5-phosphate(2-) in the cytosol. phosphogluconate dehydrogenase, NAD-dependent, encoded by g.239847.CDS.320 or g.239847.CDS.2778.
- D-glucose [extracellular space] + H2O [extracellular space] + Ubiquinone-8 [cytosol] => D-gluconate [extracellular space] + H+ [extracellular space] + Ubiquinol-8 [cytosol]. Glucose dehydrogenase (ubiquinone-8 as acceptor), no gene assigned.
- D-gluconate => 2-Dehydro-3-deoxy-D-gluconate + H2O in the cytosol. Gluconate dehydratase, encoded by g.239847.CDS.1933.
- ATP + D-gluconate => 6-Phospho-D-gluconate + ADP + H+ in the cytosol. gluconokinase (EC 2.7.1.12), encoded by g.239847.CDS.216 or g.239847.CDS.216.
- alpha-D-Ribose 1-phosphate <=> alpha-D-Ribose 5-phosphate in the cytosol. Phosphopentomutase (EC 5.4.2, 5.4.2.2, 5.4.2.7), encoded by g.239847.CDS.2817 or g.239847.CDS.3678.
- ATP + alpha-D-Ribose 5-phosphate <=> AMP + H+ + 5-Phospho-alpha-D-ribose 1-diphosphate in the cytosol. Phosphoribosylpyrophosphate Synthetase (EC 2.7.6.1), encoded by g.239847.CDS.206.
- ATP + D-ribulose => ADP + H+ + D-ribulose 5-phosphate(2-) in the cytosol. D-Ribulokinase, encoded by g.239847.CDS.857 or g.239847.CDS.747.
- ATP + L-Ribulose => ADP + H+ + L-Ribulose 5-phosphate in the cytosol. L-ribulokinase (L-ribulose) (EC 2.7.1.16), encoded by g.239847.CDS.857.
- ATP + D-xylulose => ADP + H+ + D-xylulose 5-phosphate(2-) in the cytosol. Xylulokinase (EC 2.7.1.17), encoded by g.239847.CDS.96.
- 2-Deoxy-D-ribose 1-phosphate <=> 2-deoxy-D-ribose 5-phosphate(2-) in the cytosol. 2-Deoxy-D-Ribose 1-Phosphate 1, 5-Phosphomutase Ec:5.4.2.7, encoded by g.239847.CDS.2817.

Genes: g.239847.CDS.2621, g.239847.CDS.3508, g.239847.CDS.3614, g.239847.CDS.1756, g.239847.CDS.2318, g.239847.CDS.1933, g.239847.CDS.320, g.239847.CDS.2778, g.239847.CDS.216, g.239847.CDS.2396, g.239847.CDS.445, g.239847.CDS.1799, g.239847.CDS.3114, g.239847.CDS.2817, g.239847.CDS.3678, g.239847.CDS.206, g.239847.CDS.857, g.239847.CDS.747, g.239847.CDS.1798, g.239847.CDS.3017, g.239847.CDS.3531, g.239847.CDS.3389, g.239847.CDS.3112, g.239847.CDS.910, g.239847.CDS.3659, g.239847.CDS.3302, g.239847.CDS.55, g.239847.CDS.3324, g.239847.CDS.128, g.239847.CDS.96

Subsystem: Pentose phosphate pathway